Ubiquinone and other terpenoid-quinone biosynthesis - Salmonella enterica subsp. enterica serovar Paratyphi C
KEGG pathway sei00130
Organism: Salmonella enterica subsp. enterica serovar Paratyphi C (Prokaryotes > Bacteria > Enterobacteria > Salmonella)
Genes are placed on KEGG's reference pathway by orthology. The organism may not use every step.
Class: Metabolism > Metabolism of cofactors and vitamins

Ubiquinone (UQ), also called coenzyme Q, and plastoquinone (PQ) are electron carriers in oxidative phosphorylation and photosynthesis, respectively. The quinoid nucleus of ubiquinone is derived from the shikimate pathway; 4-hydroxybenzoate is directly formed from chorismate in bacteria, while it can be formed from either chorismate or tyrosine in yeast. The following biosynthesis of terpenoid moiety involves reactions of prenylation, decarboxylation, and three hydroxylations alternating with three methylations. The order of these reactions are somewhat different between bacteria and yeast. Phylloquinone (vitamin K1), menaquinone (vitamin K2), and tocopherol (vitamin E) are fat-soluble vitamins. Phylloquinone is a compound present in all photosynthetic plants serving as a cofactor for photosystem I-mediated electron transport. Menaquinone is an obligatory component of the electron-transfer pathway in bacteria.

Menaquinone biosynthesis, chorismate (+ polyprenyl-PP) => menaquinol (module M00116, complete in this genome)
1) Chorismate <=> Isochorismate (R01717, EC 5.4.4.2). Catalysed by isochorismate synthase: entC (SPC_0607); menaquinone-specific isochorismate synthase: menF (SPC_1401).
2) Isochorismate => 2-Succinyl-5-enolpyruvyl-6-hydroxy-3-cyclohexene-1-carboxylate. Isochorismate + 2-Oxoglutarate <=> 2-Succinyl-5-enolpyruvyl-6-hydroxy-3-cyclohexene-1-carboxylate + CO2 (R08165, EC 2.2.1.9). Catalysed by 2-succinyl-5-enolpyruvyl-6-hydroxy-3-cyclohexene-1-carboxylate synthase: menD (SPC_1402).
3) 2-Succinyl-5-enolpyruvyl-6-hydroxy-3-cyclohexene-1-carboxylate => (1R,6R)-6-Hydroxy-2-succinylcyclohexa-2,4-diene-1-carboxylate. 2-Succinyl-5-enolpyruvyl-6-hydroxy-3-cyclohexene-1-carboxylate <=> (1R,6R)-6-Hydroxy-2-succinylcyclohexa-2,4-diene-1-carboxylate + Pyruvate (R08166, EC 4.2.99.20). Catalysed by 2-succinyl-6-hydroxy-2,4-cyclohexadiene-1-carboxylate synthase: yfbB (SPC_1403).
4) (1R,6R)-6-Hydroxy-2-succinylcyclohexa-2,4-diene-1-carboxylate => 2-Succinylbenzoate. 2-Succinylbenzoate + H2O <=> (1R,6R)-6-Hydroxy-2-succinylcyclohexa-2,4-diene-1-carboxylate (R04031, EC 4.2.1.113). Catalysed by o-succinylbenzoate synthase: menC (SPC_1405).
5) 2-Succinylbenzoate => 2-Succinylbenzoyl-CoA. ATP + 2-Succinylbenzoate + CoA <=> AMP + Diphosphate + 2-Succinylbenzoyl-CoA (R04030, EC 6.2.1.26). Catalysed by o-succinylbenzoate---CoA ligase: menE (SPC_1406).
6) 2-Succinylbenzoyl-CoA <=> 1,4-Dihydroxy-2-naphthoyl-CoA. 2-Succinylbenzoyl-CoA <=> 1,4-Dihydroxy-2-naphthoyl-CoA + H2O (R07263, EC 4.1.3.36). Catalysed by naphthoate synthase: menB (SPC_1404).
7) 1,4-Dihydroxy-2-naphthoyl-CoA => 1,4-Dihydroxy-2-naphthoate. 1,4-Dihydroxy-2-naphthoyl-CoA + H2O <=> 1,4-Dihydroxy-2-naphthoate + CoA (R07262, EC 3.1.2.28). Catalysed by 1,4-dihydroxy-2-naphthoyl-CoA hydrolase: SPC_2363.
8) 1,4-Dihydroxy-2-naphthoate + all-trans-Polyprenyl diphosphate => Demethylmenaquinol. all-trans-Polyprenyl diphosphate + 1,4-Dihydroxy-2-naphthoate <=> Demethylmenaquinol + Diphosphate + CO2 (R10757, EC 2.5.1.74). Catalysed by 1,4-dihydroxy-2-naphthoate polyprenyltransferase: menA (SPC_4196).
9) Demethylmenaquinol => Menaquinol. Demethylmenaquinol + S-Adenosyl-L-methionine <=> Menaquinol + S-Adenosyl-L-homocysteine (R09736, EC 2.1.1.163). Catalysed by demethylmenaquinone methyltransferase / 2-methoxy-6-polyprenyl-1,4-benzoquinol methylase: ubiE (SPC_4078).

Ubiquinone biosynthesis, prokaryotes, chorismate (+ polyprenyl-PP) => ubiquinol (module M00117, complete in this genome)
1) Chorismate <=> 4-Hydroxybenzoate. 4-Hydroxybenzoate + Pyruvate <=> Chorismate (R01302, EC 4.1.3.40). Catalysed by chorismate lyase: ubiC (SPC_4294).
2) 4-Hydroxybenzoate + all-trans-Polyprenyl diphosphate => 4-Hydroxy-3-polyprenylbenzoate. all-trans-Polyprenyl diphosphate + 4-Hydroxybenzoate <=> 4-Hydroxy-3-polyprenylbenzoate + Diphosphate (R05000, EC 2.5.1.39). Catalysed by 4-hydroxybenzoate polyprenyltransferase: ubiA (SPC_4295).
3) 4-Hydroxy-3-polyprenylbenzoate => 2-Polyprenylphenol. 2-Polyprenylphenol + CO2 <=> 4-Hydroxy-3-polyprenylbenzoate (R04985, EC 4.1.1.98). Catalysed by 4-hydroxy-3-polyprenylbenzoate decarboxylase: yigC (SPC_4086); flavin prenyltransferase: ubiX (SPC_1350), SPC_2963.
4) 2-Polyprenylphenol => 2-Polyprenyl-6-hydroxyphenol. 2-Polyprenylphenol + NADPH + H+ + Oxygen <=> 2-Polyprenyl-6-hydroxyphenol + NADP+ + H2O (R08768, EC 1.14.13.240). Catalysed by 2-polyprenylphenol 6-hydroxylase: SPC_3117.
5) 2-Polyprenyl-6-hydroxyphenol => 2-Polyprenyl-6-methoxyphenol. 2-Polyprenyl-6-hydroxyphenol + S-Adenosyl-L-methionine <=> 2-Polyprenyl-6-methoxyphenol + S-Adenosyl-L-homocysteine (R08769, EC 2.1.1.222). Catalysed by 2-polyprenyl-6-hydroxyphenyl methylase / 3-demethylubiquinone-9 3-methyltransferase: ubiG (SPC_1436).
6) 2-Polyprenyl-6-methoxyphenol => 2-Methoxy-6-all-trans-polyprenyl-1,4-benzoquinol. 2-Polyprenyl-6-methoxyphenol + Oxygen <=> 2-Methoxy-6-all-trans-polyprenyl-1,4-benzoquinol + H2O (R12658, EC 1.14.13.-). Catalysed by 2-octaprenyl-6-methoxyphenol hydroxylase: visB (SPC_3118).
7) 2-Methoxy-6-all-trans-polyprenyl-1,4-benzoquinol => 5-Methoxy-2-methyl-3-(all-trans-polyprenyl)benzene-1,4-diol. S-Adenosyl-L-methionine + 2-Methoxy-6-all-trans-polyprenyl-1,4-benzoquinol <=> S-Adenosyl-L-homocysteine + 5-Methoxy-2-methyl-3-(all-trans-polyprenyl)benzene-1,4-diol (R09737, EC 2.1.1.201). Catalysed by demethylmenaquinone methyltransferase / 2-methoxy-6-polyprenyl-1,4-benzoquinol methylase: ubiE.
8) 5-Methoxy-2-methyl-3-(all-trans-polyprenyl)benzene-1,4-diol => 3-Demethylubiquinol. 5-Methoxy-2-methyl-3-(all-trans-polyprenyl)benzene-1,4-diol + Reduced acceptor + Oxygen <=> 3-Demethylubiquinol + Acceptor + H2O (R12067, EC 1.14.99.60). Catalysed by 3-demethoxyubiquinol 3-hydroxylase: yleB (SPC_0688).
9) 3-Demethylubiquinol => Ubiquinol. S-Adenosyl-L-methionine + 3-Demethylubiquinol <=> S-Adenosyl-L-homocysteine + Ubiquinol (R12657, EC 2.1.1.64). Catalysed by 2-polyprenyl-6-hydroxyphenyl methylase / 3-demethylubiquinone-9 3-methyltransferase: ubiG.

Ubiquinone biosynthesis, O2-independent, prokaryotes, chorismate (+ polyprenyl-PP) => ubiquinol (module M00989, complete in this genome)
1) Chorismate <=> 4-Hydroxybenzoate. Reaction R01302 (ubiC), as in step 1 of module M00117.
2) 4-Hydroxybenzoate + all-trans-Polyprenyl diphosphate => 4-Hydroxy-3-polyprenylbenzoate. Reaction R05000 (ubiA), as in step 2 of module M00117.
3) 4-Hydroxy-3-polyprenylbenzoate => 2-Polyprenylphenol. Reaction R04985 (yigC, ubiX, SPC_2963), as in step 3 of module M00117.
4) 2-Polyprenylphenol => 2-Polyprenyl-6-hydroxyphenol. 2-Polyprenylphenol + Prephenate + Acceptor <=> 2-Polyprenyl-6-hydroxyphenol + Phenylpyruvate + CO2 + Reduced acceptor (R13439, EC 1.97.1.15). Catalysed by 2-(all-trans-polyprenyl)phenol 6-hydroxylase (prephenate) UbiU: yhbU (SPC_3345); 2-(all-trans-polyprenyl)phenol 6-hydroxylase (prephenate) UbiV: yhbV (SPC_3346).
5) 2-Polyprenyl-6-hydroxyphenol => 2-Polyprenyl-6-methoxyphenol. Reaction R08769 (ubiG), as in step 5 of module M00117.
6) 2-Polyprenyl-6-methoxyphenol => 2-Methoxy-6-all-trans-polyprenyl-1,4-benzoquinol. 2-Polyprenyl-6-methoxyphenol + Prephenate + Acceptor <=> 2-Methoxy-6-all-trans-polyprenyl-1,4-benzoquinol + Phenylpyruvate + CO2 + Reduced acceptor (R13440, EC 1.97.1.15). Catalysed by 2-(all-trans-polyprenyl)phenol 6-hydroxylase (prephenate) UbiU: yhbU; 2-(all-trans-polyprenyl)phenol 6-hydroxylase (prephenate) UbiV: yhbV.
7) 2-Methoxy-6-all-trans-polyprenyl-1,4-benzoquinol => 5-Methoxy-2-methyl-3-(all-trans-polyprenyl)benzene-1,4-diol. Reaction R09737 (ubiE), as in step 7 of module M00117.
8) 5-Methoxy-2-methyl-3-(all-trans-polyprenyl)benzene-1,4-diol => 3-Demethylubiquinol. 5-Methoxy-2-methyl-3-(all-trans-polyprenyl)benzene-1,4-diol + Prephenate + Acceptor <=> 3-Demethylubiquinol + Phenylpyruvate + CO2 + Reduced acceptor (R13441, EC 1.97.1.15). Catalysed by 2-(all-trans-polyprenyl)phenol 6-hydroxylase (prephenate) UbiU: yhbU; 2-(all-trans-polyprenyl)phenol 6-hydroxylase (prephenate) UbiV: yhbV.
9) 3-Demethylubiquinol => Ubiquinol. Reaction R12657 (ubiG), as in step 9 of module M00117.

Further reactions
  Phylloquinone => Phylloquinol. Phylloquinone + NADH + H+ <=> Phylloquinol + NAD+ (R03816, EC 1.6.5.2). Catalysed by NAD(P)H dehydrogenase (quinone): wrbA (SPC_2630); NAD(P)H dehydrogenase (quinone): ytfG (SPC_4550).
  Links 2-Polyprenyl-3-methyl-6-methoxy-1,4-benzoquinone and 2-Polyprenyl-3-methyl-5-hydroxy-6-methoxy-1,4-benzoquinone. 2-Polyprenyl-3-methyl-6-methoxy-1,4-benzoquinone + Reduced acceptor + Oxygen <=> 2-Polyprenyl-3-methyl-5-hydroxy-6-methoxy-1,4-benzoquinone + Acceptor + H2O (R08775, EC 1.14.13.-). Catalysed by 3-demethoxyubiquinol 3-hydroxylase: yleB.
  Menaquinone => Menaquinol. Menaquinone + H+ + NADH <=> Menaquinol + NAD+ (R02964, EC 1.6.5.2). Catalysed by NAD(P)H dehydrogenase (quinone): wrbA; NAD(P)H dehydrogenase (quinone): ytfG.
  2-Polyprenyl-6-methoxyphenol + Oxygen <=> 2-Polyprenyl-6-methoxy-1,4-benzoquinone + H2O (R08773, EC 1.14.13.-). Catalysed by 2-octaprenyl-6-methoxyphenol hydroxylase: visB.
  2-Polyprenyl-6-methoxy-1,4-benzoquinone + S-Adenosyl-L-methionine <=> 2-Polyprenyl-3-methyl-6-methoxy-1,4-benzoquinone + S-Adenosyl-L-homocysteine (R08774). Catalysed by demethylmenaquinone methyltransferase / 2-methoxy-6-polyprenyl-1,4-benzoquinol methylase: ubiE.

Other genes on the map
  yhbT (SPC_3344): hypothetical protein [K24843]

Compounds on the reference map, across all species
L-Tyrosine; 4-Hydroxybenzoate; p-Coumaroyl-CoA; Chorismate; Geranyl diphosphate; Geranylgeranyl diphosphate; Ubiquinol; trans-Cinnamate; Homogentisate; 4-Coumarate; Menaquinone; Isochorismate; 3-(4-Hydroxyphenyl)pyruvate; Phylloquinone; alpha-Tocopherol; gamma-Tocopherol; 2-Succinylbenzoate; 4-Hydroxybenzoyl-CoA; 2-Succinylbenzoyl-CoA; Phylloquinol; 1,4-Dihydroxy-2-naphthoate; (R)-3-(4-Hydroxyphenyl)lactate; 4-(beta-D-Glucosyloxy)benzoate; all-trans-Nonaprenyl diphosphate; Phytyl diphosphate; 2-Polyprenylphenol; (1R,6R)-6-Hydroxy-2-succinylcyclohexa-2,4-diene-1-carboxylate; Menaquinol; all-trans-Polyprenyl diphosphate; 4-Hydroxy-3-polyprenylbenzoate; Vitamin K1 epoxide; Spirodilactone; Geranylhydroquinone; 2-Phytyl-1,4-naphthoquinone; delta-Tocopherol; beta-Tocopherol; alpha-Tocotrienol; beta-Tocotrienol; gamma-Tocotrienol; delta-Tocotrienol; 1,4-Dihydroxy-2-naphthoyl-CoA; 2-Methyl-6-phytylquinol; 2,3-Dimethyl-5-phytylquinol; 2-Succinyl-5-enolpyruvyl-6-hydroxy-3-cyclohexene-1-carboxylate; Plastoquinol-9; Futalosine; Dehypoxanthine futalosine; Cyclic dehypoxanthine futalosine; 1,4-Dihydroxy-6-naphthoate; Shikonin; 2-Polyprenyl-6-hydroxyphenol; 2-Polyprenyl-6-methoxyphenol; 3,4-Dihydroxy-5-polyprenylbenzoate; 3-Methoxy-4-hydroxy-5-polyprenylbenzoate; 2-Methyl-6-solanyl-1,4-benzoquinol; Geranyl-hydroxybenzoate; 3''-Hydroxy-geranylhydroquinone; Deoxyshikonin; Dihydroechinofuran; Dihydroshikonofuran; Demethylmenaquinol; 2-Methoxy-6-all-trans-polyprenyl-1,4-benzoquinol; 5-Methoxy-2-methyl-3-(all-trans-polyprenyl)benzene-1,4-diol; 2,3-Epoxymenaquinone; 6-Geranylgeranyl-2-methylbenzene-1,4-diol; 6-Geranylgeranyl-2,3-dimethylbenzene-1,4-diol; 3-[(1-Carboxyvinyl)oxy]benzoate; 6-Amino-6-deoxyfutalosine; Demethylphylloquinol; 3-Demethylubiquinol; 2-Carboxy-1,4-naphthoquinone

Modules complete in this genome
  Menaquinone biosynthesis, chorismate (+ polyprenyl-PP) => menaquinol (M00116)
  Ubiquinone biosynthesis, prokaryotes, chorismate (+ polyprenyl-PP) => ubiquinol (M00117)
  Ubiquinone biosynthesis, O2-independent, prokaryotes, chorismate (+ polyprenyl-PP) => ubiquinol (M00989)

Related pathways
  Oxidative phosphorylation; Phenylalanine, tyrosine and tryptophan biosynthesis; Terpenoid backbone biosynthesis
